Chloroalkane and chloroalkene degradation in Geobacter lovleyi (strain ATCC BAA-1151 / DSM 17278 / SZ)
Subsystem of Path2Models BMID000000140747, a genome-scale metabolic model of Geobacter lovleyi (strain ATCC BAA-1151 / DSM 17278 / SZ). It holds 8 reactions and 11 genes.
The model assigns no subsystems; reactions are grouped by the KEGG pathway of their KEGG reaction, so a group may be only a fragment of its pathway. Arrows are two-way because the pipeline did not curate directions.

- 2 H(+) + reduced ferredoxin + H2O + ATP + acetylene <-> oxidized ferredoxin + ADP + phosphate + ethene in the intracellular. reduced ferredoxin:acetylene oxidoreductase (ATP-hydrolysing) (EC 1.18.6.1), encoded by Glov_0648 or Glov_0649 or Glov_0650 or Glov_1218.
- H(+) + NADH(2-) + acetyl-CoA(4-) <-> CoA + oxirane + NAD(+) in the intracellular. R05351 (EC 1.1.1.-), encoded by Glov_1437 or Glov_3537.
- H(+) + NADH(2-) + trans-3-Chloroallyl aldehyde <-> 3-chloroprop-2-en-1-ol + NAD(+) in the intracellular. trans-3-Chloro-2-propene-1-ol:NAD+ oxidoreductase (EC 1.1.1.1), encoded by Glov_3003.
- H2O + (E)-1,3-dichloropropene <-> H(+) + Cl(-) + 3-chloroprop-2-en-1-ol in the intracellular. trans-1,3-Dichloropropene chlorohydrolase (EC 3.8.1.5), encoded by Glov_2270.
- H(+) + glycolate + Cl(-) <-> chloroacetate + H2O in the intracellular. Chloroacetic acid halidohydrolase (EC 3.8.1.10, 3.8.1.2, 3.8.1.3, 3.8.1.9), encoded by Glov_3726 or MetaCyc_GH32_3779_MONOMER or MetaCyc_GH32_385_MONOMER.
- H2O + (Z)-1,3-dichloropropene <-> H(+) + Cl(-) + cis-3-chloroprop-2-en-1-ol in the intracellular. cis-1,3-Dichloropropene chlorohydrolase (EC 3.8.1.5), encoded by Glov_2270.
- H(+) + NADH(2-) + cis-3-Chloroallyl aldehyde <-> cis-3-chloroprop-2-en-1-ol + NAD(+) in the intracellular. cis-3-chloro-2-propene-1-ol:NAD+ oxidoreductase (EC 1.1.1.1), encoded by Glov_3003.
- H2O + 1,2-dichloroethane <-> H(+) + 2-chloroethanol + Cl(-) in the intracellular. 1,2-Dichloroethane halidohydrolase (EC 3.8.1.5), encoded by Glov_2270.

Genes: Glov_3726, MetaCyc_GH32_3779_MONOMER, MetaCyc_GH32_385_MONOMER, Glov_0648, Glov_0649, Glov_0650, Glov_1218, Glov_1437, Glov_3537, Glov_2270, Glov_3003